Arnold2014_WT_cold_Loopless (HAHerrmann/FluxSamplingCol0Fum2): glycolysis
Organism: Arabidopsis thaliana
8 reactions and 28 genes.

1. GAP dehydrogenase (GAPDH3_c), EC 1.2.1.9
   H2O, water + Glyceraldehyde 3-phosphate + NADP+ → NADPH + 3-Phosphoglycerate + H+, proton  (cytosol)
   Genes: ALDH11A3 Closed in the default model.

2. Pyr kinase (PyrK_c), EC 2.7.1.40
   ADP + Phosphoenolpyruvate + H+, proton → ATP + Pyruvate  (cytosol)
   Genes: 4*(AT3G04050 or AT5G08570 or AT3G25960 or AT2G36580 or AT3G55650 or AT3G55810 or AT5G63680 or AT3G52990)

3. 6-Phosphofructokinase (F6PK1_c), EC 2.7.1.11
   ATP + Fructose 6-phosphate → Fructose 1,6-bisphosphate + ADP + H+, proton  (cytosol)
   Genes: PFK1 or PFK2 or PFK3 or PFK6 or PFK7 Closed in the default model.

4. 6-Phosphofructokinase (F6PK1_h), EC 2.7.1.11
   ATP + Fructose 6-phosphate → H+, proton + Fructose 1,6-bisphosphate + ADP  (chloroplast)
   Genes: PFK4 or PFK5 Closed in the default model.

5. Pyr kinase (PyrK_h), EC 2.7.1.40
   H+, proton + ADP + Phosphoenolpyruvate → ATP + Pyruvate  (chloroplast)
   Genes: 4*(PKP-ALPHA) and 4*(PKP-BETA1 or PKp3) Closed in the default model.

6. GAP dehydrogenase (GAPDH2_h), EC 1.2.1.12
   NAD+ + Glyceraldehyde 3-phosphate + Orthophosphate → H+, proton + NADH + 3-Phospho-D-glyceroyl phosphate  (chloroplast)
   Genes: 4*(GAPCP-1 or GAPCP-2) Closed in the default model.

7. PGA mutase (PGAM_h), EC 5.4.2.1
   3-Phosphoglycerate ⇌ 2-Phosphoglycerate  (chloroplast)
   Genes: AT1G22170 or PGM or iPGAM1

8. Enolase (Enol_h), EC 4.2.1.11
   2-Phosphoglycerate ⇌ H2O, water + Phosphoenolpyruvate  (chloroplast)
   Genes: 2*(ENO1 or LOS2)

Genes: ALDH11A3, PFK1, PFK2, PFK3, PFK6, PFK7, PFK4, PFK5, 4*, GAPCP-1, GAPCP-2, AT1G22170, PGM, iPGAM1, 2*, ENO1, LOS2, AT3G04050, AT5G08570, AT3G25960, AT2G36580, AT3G55650, AT3G55810, AT5G63680, AT3G52990, PKP-ALPHA, PKP-BETA1, PKp3